# Histidine metabolism - Mycobacterium tuberculosis UT205
KEGG pathway mtd00340
Organism: Mycobacterium tuberculosis UT205 (Prokaryotes > Bacteria > Actinomycetota > Mycobacterium)
Genes are placed on KEGG's reference pathway by orthology. The organism may not use every step.
Class: Metabolism > Amino acid metabolism

## Histidine biosynthesis, PRPP => histidine (module M00026, complete in this genome)
1. 5-Phospho-alpha-D-ribose 1-diphosphate <=> 1-(5-Phospho-D-ribosyl)-ATP. 1-(5-Phospho-D-ribosyl)-ATP + Diphosphate <=> ATP + 5-Phospho-alpha-D-ribose 1-diphosphate (R01071, EC 2.4.2.17). Catalysed by ATP phosphoribosyltransferase: hisG (UDA_2121c).
2. 1-(5-Phospho-D-ribosyl)-ATP => Phosphoribosyl-AMP. 1-(5-Phospho-D-ribosyl)-ATP + H2O <=> Phosphoribosyl-AMP + Diphosphate (R04035, EC 3.6.1.31). Catalysed by phosphoribosyl-ATP pyrophosphohydrolase: hisE (UDA_2122c).
3. Phosphoribosyl-AMP => 5-(5-Phospho-D-ribosylaminoformimino)-1-(5-phosphoribosyl)-imidazole-4-carboxamide. Phosphoribosyl-AMP + H2O <=> 5-(5-Phospho-D-ribosylaminoformimino)-1-(5-phosphoribosyl)-imidazole-4-carboxamide (R04037, EC 3.5.4.19). Catalysed by phosphoribosyl-AMP cyclohydrolase: hisI (UDA_1606).
4. 5-(5-Phospho-D-ribosylaminoformimino)-1-(5-phosphoribosyl)-imidazole-4-carboxamide <=> N-(5'-Phospho-D-1'-ribulosylformimino)-5-amino-1-(5''-phospho-D-ribosyl)-4-imidazolecarboxamide (R04640, EC 5.3.1.16). Catalysed by phosphoribosyl isomerase A: hisA (UDA_1603).
5. N-(5'-Phospho-D-1'-ribulosylformimino)-5-amino-1-(5''-phospho-D-ribosyl)-4-imidazolecarboxamide => D-erythro-1-(Imidazol-4-yl)glycerol 3-phosphate. N-(5'-Phospho-D-1'-ribulosylformimino)-5-amino-1-(5''-phospho-D-ribosyl)-4-imidazolecarboxamide + L-Glutamine <=> D-erythro-1-(Imidazol-4-yl)glycerol 3-phosphate + 1-(5'-Phosphoribosyl)-5-amino-4-imidazolecarboxamide + L-Glutamate (R04558, EC 4.3.2.10). Catalysed by imidazole glycerol-phosphate synthase subunit HisF: hisF (UDA_1605); imidazole glycerol-phosphate synthase subunit HisH: hisH (UDA_1602).
6. D-erythro-1-(Imidazol-4-yl)glycerol 3-phosphate => 3-(Imidazol-4-yl)-2-oxopropyl phosphate. D-erythro-1-(Imidazol-4-yl)glycerol 3-phosphate <=> 3-(Imidazol-4-yl)-2-oxopropyl phosphate + H2O (R03457, EC 4.2.1.19). Catalysed by imidazoleglycerol-phosphate dehydratase: hisB (UDA_1601).
7. 3-(Imidazol-4-yl)-2-oxopropyl phosphate <=> L-Histidinol phosphate. L-Histidinol phosphate + 2-Oxoglutarate <=> 3-(Imidazol-4-yl)-2-oxopropyl phosphate + L-Glutamate (R03243, EC 2.6.1.9). Catalysed by histidinol-phosphate aminotransferase: cobC (UDA_2231c), hisC2 (UDA_3772), hisC1 (UDA_1600).
8. L-Histidinol phosphate => L-Histidinol. L-Histidinol phosphate + H2O <=> L-Histidinol + Orthophosphate (R03013, EC 3.1.3.15). Catalysed by histidinol-phosphatase: UDA_3137.
9. L-Histidinol => L-Histidinal. L-Histidinol + NAD+ <=> L-Histidinal + NADH + H+ (R03012, EC 1.1.1.23). Catalysed by histidinol dehydrogenase: hisD (UDA_1599).
10. L-Histidinal => L-Histidine. L-Histidinal + H2O + NAD+ <=> L-Histidine + NADH + H+ (R01163, EC 1.1.1.23). Catalysed by histidinol dehydrogenase: hisD.

## Ergothioneine biosynthesis, bacteria, histidine => ergothioneine (module M01062, complete in this genome)
1. L-Glutamate + L-Cysteine => gamma-L-Glutamyl-L-cysteine. ATP + L-Glutamate + L-Cysteine <=> ADP + Orthophosphate + gamma-L-Glutamyl-L-cysteine (R00894, EC 6.3.2.2). Catalysed by glutamate---cysteine ligase: gshA (UDA_3704c).
2. New starting compound: L-Histidine => Hercynine. L-Histidine + 3 S-Adenosyl-L-methionine + H+ <=> Hercynine + 3 S-Adenosyl-L-homocysteine (R01169, EC 2.1.1.44). Catalysed by L-histidine Nalpha-methyltransferase: UDA_3701c.
3. gamma-L-Glutamyl-L-cysteine + Hercynine => gamma-L-Glutamyl-S-(hercyn-2-yl)-L-cysteine S-oxide. Hercynine + gamma-L-Glutamyl-L-cysteine + Oxygen <=> gamma-L-Glutamyl-S-(hercyn-2-yl)-L-cysteine S-oxide + H2O (R11013, EC 1.14.99.50). Catalysed by gamma-glutamyl hercynylcysteine S-oxide synthase: UDA_3703c.
4. gamma-L-Glutamyl-S-(hercyn-2-yl)-L-cysteine S-oxide => S-(Hercyn-2-yl)-L-cysteine S-oxide. gamma-L-Glutamyl-S-(hercyn-2-yl)-L-cysteine S-oxide + H2O <=> S-(Hercyn-2-yl)-L-cysteine S-oxide + L-Glutamate (R11021, EC 3.5.1.118). Catalysed by gamma-glutamyl hercynylcysteine S-oxide hydrolase: UDA_3702c.
5. S-(Hercyn-2-yl)-L-cysteine S-oxide => Ergothioneine. S-(Hercyn-2-yl)-L-cysteine S-oxide + Reduced acceptor <=> Ergothioneine + Pyruvate + Ammonia + Acceptor (R11023, EC 4.4.1.36). Catalysed by hercynylcysteine S-oxide lyase: UDA_3700c.

## Further reactions
- Imidazole-4-acetaldehyde => Imidazole-4-acetate. Imidazole-4-acetaldehyde + NAD+ + H2O <=> Imidazole-4-acetate + NADH + H+ (R04065, EC 1.2.1.3). Catalysed by aldehyde dehydrogenase (NAD+): UDA_0147, UDA_0223c, aldA (UDA_0768).
- N-Methylhistamine => Methylimidazole acetaldehyde. N-Methylhistamine + H2O + Oxygen <=> Methylimidazole acetaldehyde + Ammonia + Hydrogen peroxide (R04674, EC 1.4.3.4). Catalysed by monoamine oxidase: aofH (UDA_3170).

## Modules complete in this genome
- Histidine biosynthesis, PRPP => histidine (M00026)
- Ergothioneine biosynthesis, bacteria, histidine => ergothioneine (M01062)
